One subsystem of KBase model GCF_000144645.1, a genome-scale metabolic model of Thermosediminibacter oceani DSM 16646: 3 reactions and 4 genes.
The model file names no subsystems; reactions are grouped by the subsystem or pathway that their identifiers have in BiGG, VMH, KEGG or MetaCyc, so a group may be only a fragment of its pathway.

reaction | equation | compartment | EC | gene rule | PMID
ATP:D-fructose-6-phosphate 1-phosphotransferase | ATP + D-fructose-6-phosphate <=> ADP + H+ + D-fructose-1,6-bisphosphate | cytosol | 2.7.1.11 | TOCE_RS04335 | -
D-Fructose-1,6-bisphosphate 1-phosphohydrolase | H2O + D-fructose-1,6-bisphosphate => Phosphate + D-fructose-6-phosphate | cytosol | 3.1.3.11 | TOCE_RS01855 | -
D-fructose-1,6-bisphosphate D-glyceraldehyde-3-phosphate-lyase (glycerone-phosphate-forming) | D-fructose-1,6-bisphosphate <=> Glycerone-phosphate + Glyceraldehyde3-phosphate | cytosol | 4.1.2.13 | TOCE_RS09450 and TOCE_RS09120 | -

Subsystem: Methane metabolism